v1 (niazchebuet/mazie_CH): superpathway of ergosterol biosynthesis I
Organism: Zea mays
5 reactions and 1 gene.
The model file names no subsystems; reactions are grouped by the subsystem or pathway that their identifiers have in BiGG, VMH, KEGG or MetaCyc, so a group may be only a fragment of its pathway.

reaction | equation | compartment | EC | gene rule | PMID
squalene synthase | H+ + NADPH + 2 Farnesyl-Pp -> 2 Diphosphate + NADP + Squalene |  Bundle sheath mitochondria | - | LOC541614 | -
squalene synthase | H+ + NADPH + 2 Farnesyl-Pp -> NADP + 2 Diphosphate + Squalene |  Bundle sheath plastid | - | LOC541614 | -
squalene synthase | H+ + NADPH + 2 Farnesyl-Pp -> 2 Diphosphate + NADP + Squalene |  Bundle Sheath Peroxisome | - | LOC541614 | -
squalene synthase | H+ + NADPH + 2 Farnesyl-Pp -> 2 Diphosphate + NADP + Squalene |  Mesophyll mitochondria | - | LOC541614 | -
squalene synthase | H+ + NADPH + 2 Farnesyl-Pp -> NADP + 2 Diphosphate + Squalene |  Mesophyll plastid | - | LOC541614 | -